Cardiolipin Biosynthesis CL(a-13:0/a-15:0/i-14:0/i-13:0)[rac] (SMP0360359)

Organism: Homo sapiens
Category: Metabolite Pathway / Metabolic

Description:
Cardiolipin (CL) is an important component of the inner mitochondrial membrane where it constitutes about 20% of the total lipid composition. It is essential for the optimal function of numerous enzymes that are involved in mitochondrial energy metabolism (Wikipedia). Cardiolipin biosynthesis occurs mainly in the mitochondria, but there also exists an alternative synthesis route for CDP-diacylglycerol that takes place in the endoplasmic reticulum. This second route may supplement this pathway. All membrane-localized enzymes are coloured dark green in the image. First, dihydroxyacetone phosphate (or glycerone phosphate) from glycolysis is used by the cytosolic enzyme glycerol-3-phosphate dehydrogenase [NAD(+)] to synthesize sn-glycerol 3-phosphate. Second, the mitochondrial outer membrane enzyme glycerol-3-phosphate acyltransferase esterifies an acyl-group to the sn-1 position of sn-glycerol 3-phosphate to form 1-acyl-sn-glycerol 3-phosphate (lysophosphatidic acid or LPA). Third, the enzyme 1-acyl-sn-glycerol-3-phosphate acyltransferase converts LPA into phosphatidic acid (PA or 1,2-diacyl-sn-glycerol 3-phosphate) by esterifying an acyl-group to the sn-2 position of the glycerol backbone. PA is then transferred to the inner mitochondrial membrane to continue cardiolipin synthesis. Fourth, magnesium-dependent phosphatidate cytidylyltransferase catalyzes the conversion of PA into CDP-diacylglycerol. Fifth, CDP-diacylglycerol--glycerol-3-phosphate 3-phosphatidyltransferase synthesizes phosphatidylglycerophosphate (PGP). Sixth, phosphatidylglycerophosphatase and protein-tyrosine phosphatase dephosphorylates PGP to form phosphatidylglycerol (PG). Last, cardiolipin synthase catalyzes the synthesis of cardiolipin by transferring a phosphatidyl group from a second CDP-diacylglycerol to PG. It requires a divalent metal cation cofactor.

Proteins:
Glycerol-3-phosphate dehydrogenase [NAD(+)], cytoplasmic (GPD1, P21695); 1-Acyl-sn-glycerol-3-phosphate acyltransferase epsilon (AGPAT5, Q9NUQ2); Phosphatidate cytidylyltransferase 2 (CDS2, O95674); CDP-diacylglycerol--glycerol-3-phosphate 3-phosphatidyltransferase, mitochondrial (PGS1, Q32NB8); Phosphatidylglycerophosphatase and protein-tyrosine phosphatase 1 (PTPMT1, Q8WUK0); Cardiolipin synthase (CRLS1, Q9UJA2); Glycerol-3-phosphate acyltransferase

Genes in the diagram:
GPAM

Metabolites:
Anteisopentadecanoyl-CoA; Anteisotridecanoyl-CoA; CDP-DG(a-13:0/a-15:0); CDP-DG(i-14:0/i-13:0); Coenzyme A; Cytidine monophosphate; Cytidine triphosphate; Dihydroxyacetone phosphate; Glycerol 3-phosphate; Hydrogen Ion; LysoPA(a-13:0/0:0); NAD; NADH; PA(a-13:0/a-15:0); PG(16:0/16:0); PGP(a-13:0/a-15:0); Phosphate; Pyrophosphate; Water

Reactions among these elements:
1. Dihydroxyacetone phosphate + NADH => Glycerol 3-phosphate + NAD; catalysed by Glycerol-3-phosphate dehydrogenase [NAD(+)], cytoplasmic (GPD1)
2. Anteisotridecanoyl-CoA + Glycerol 3-phosphate => Coenzyme A + LysoPA(a-13:0/0:0); catalysed by Glycerol-3-phosphate acyltransferase (GPAM)
3. LysoPA(a-13:0/0:0) + Anteisopentadecanoyl-CoA => PA(a-13:0/a-15:0) + Coenzyme A; catalysed by 1-Acyl-sn-glycerol-3-phosphate acyltransferase epsilon (AGPAT5)
4. Cytidine triphosphate + PA(a-13:0/a-15:0) => Pyrophosphate + CDP-DG(a-13:0/a-15:0); catalysed by Phosphatidate cytidylyltransferase 2 (CDS2)
5. CDP-DG(a-13:0/a-15:0) + Glycerol 3-phosphate => PGP(a-13:0/a-15:0) + Cytidine monophosphate; catalysed by CDP-diacylglycerol--glycerol-3-phosphate 3-phosphatidyltransferase, mitochondrial (PGS1)

References:
PMID 16678169, PMID 21173190, PMID 22409430, PMID 16460752, PMID 24549054, PMID 7772607, PMID 14702039, PMID 17974005